Inorganic Ion Transport and Metabolism in Bacillus subtilis subsp subtilis str 168
Subsystem of EMBL GEMs Bacillus subtilis subsp subtilis str 168, a genome-scale metabolic model of Bacillus subtilis subsp subtilis str 168. It holds 16 reactions and 7 genes.
The model file names no subsystems; reactions are grouped by the subsystem or pathway that their identifiers have in BiGG, VMH, KEGG or MetaCyc, so a group may be only a fragment of its pathway.

1. Cadmium (+2) transport in via permease (no H+)
   Cadmium [periplasm] -> Cadmium [cytosol]

2. Chloride transport out via proton antiport (2:1) (periplasm)
   H+ [cytosol] + 2 Chloride [periplasm] -> 2 Chloride [cytosol] + H+ [periplasm]

3. Cuprous Oxidase (Cu+1), EC 1.16.3
   4 Cu+ + 4 H+ + O2 -> 4 Cu2+ + 2 H2O  (periplasm)
   Genes: NP_388511.1

4. Copper transport in via permease (no H+)
   Cu2+ [periplasm] -> Cu2+ [cytosol]

5. Enterochelin Esterase, EC 3.1.1
   Enterochelin + 3 H2O -> 3 2,3-dihydroxybenzoylserine + 3 H+  (cytosol)
   Genes: NP_388041.2

6. Iron (II) transport via ABC system (periplasm)
   ATP [cytosol] + H2O [cytosol] + Fe2+ [periplasm] -> ADP [cytosol] + Fe2+ [cytosol] + H+ [cytosol] + Phosphate [cytosol]
   Genes: NP_388150.1 or NP_390670.1

7. Enterochelin transport (secretion periplasm)
   Enterochelin [periplasm] + H+ [periplasm] -> H+ [cytosol] + Enterochelin [extracellular space]

8. Ferroxidase, EC 1.16.3.1
   4 Fe2+ + 4 H+ + O2 -> 4 Fe3+ + 2 H2O  (periplasm)
   Genes: NP_388511.1

9. Potassium transport out via proton antiport (periplasm)
   Potassium [cytosol] + H+ [periplasm] -> H+ [cytosol] + Potassium [periplasm]
   Genes: NP_388178.1 or NP_388449.1

10. Magnesium (Mg+2) ABC transporter (ubtake, periplasm), EC 3.6.3.2
   ATP [cytosol] + H2O [cytosol] + Magnesium [periplasm] -> ADP [cytosol] + H+ [cytosol] + Magnesium [cytosol] + Phosphate [cytosol]
   Genes: NP_388547.1

11. Sodium transport out via proton antiport (cytoplasm to periplasm)
   Sodium [cytosol] + H+ [periplasm] -> H+ [cytosol] + Sodium [periplasm]
   Genes: NP_388178.1 or NP_388449.1

12. Ammonia reversible transport (periplasm)
   Ammonium [periplasm] <-> Ammonium [cytosol]
   Genes: none (spontaneous)

13. Nickle (Ni+2) ABC transporter (periplasm), EC 3.6.3.24
   ATP [cytosol] + H2O [cytosol] + Nickel [cytosol] -> ADP [cytosol] + H+ [cytosol] + Phosphate [cytosol] + Nickel [periplasm]

14. NO transport (diffusion)
   Nitric oxide [periplasm] <-> Nitric oxide [cytosol]
   Genes: none (spontaneous)

15. O2 transport via diffusion (periplasm)
   O2 [periplasm] <-> O2 [cytosol]
   Genes: none (spontaneous)

16. Sulfate transport in via proton symport (periplasm to cytoplasm)
   H+ [periplasm] + Sulfate [periplasm] -> H+ [cytosol] + Sulfate [cytosol]